Nucleotide Salvage Pathway in an organism or community that the file does not name
Subsystem of SRR9205538.asm1 (Gibbons-Lab/2021_microbiome_course_data), a genome-scale metabolic model of an organism or community that the file does not name. It holds 103 reactions and 45 genes.
The model file names no subsystems; reactions are grouped by the subsystem or pathway that their identifiers have in BiGG, VMH, KEGG or MetaCyc, so a group may be only a fragment of its pathway.

- 3 UMP + H2O -> Phosphate + Uridine in the periplasm. 3'-nucleotidase (UMP) (periplasm) (EC 3.1.3.6), encoded by k141_1_4. Rhea 27890, 27891; KEGG R01877; MetaNetX MNXR94932.
- 3 CMP + H2O -> Cytidine + Phosphate in the periplasm. 3'-nucleotidase (CMP) (periplasm) (EC 3.1.3.6), encoded by k141_1_4 or k141_60_300. Rhea 27894, 27895; KEGG R02370; MetaNetX MNXR94934.
- 3 AMP + H2O -> Adenosine + Phosphate in the periplasm. 3'-nucleotidase (AMP) (periplasm) (EC 3.1.3.6), encoded by k141_1_4 or k141_60_300. Rhea 27898, 27899; KEGG R01562; MetaNetX MNXR94935.
- Guanosine 3 phosphate + H2O -> Guanosine + Phosphate in the periplasm. 3'-nucleotidase (GMP) (periplasm) (EC 3.1.3.6), encoded by k141_1_4. Rhea 27862, 27863; KEGG R02148; MetaNetX MNXR94936.
- AMP + ATP <-> 2 ADP in the cytosol. Adenylate kinase (EC 2.7.4.3), encoded by k141_57_352. Rhea 12973, 12974; KEGG R00127; MetaNetX MNXR95450.
- AMP + GTP <-> ADP + GDP in the cytosol. Adentylate kinase (GTP) (EC 2.7.4.10, 2.7.4.4), encoded by k141_57_352 or k141_63_161. Rhea 29863, 29864; MetaNetX MNXR95452.
- ADPribose + H2O -> AMP + 2 H+ + Alpha-D-Ribose 5-phosphate in the cytosol. ADPribose diphosphatase (EC 3.6.1.13), encoded by k141_11_2 or k141_18_14. MetaNetX MNXR95480.
- 2 ATP + H+ -> P1,P4-Bis(5'-adenosyl) tetraphosphate + Diphosphate in the cytosol. Ap4A synthetase (EC 2.7.7), encoded by k141_60_397. Rhea 34935, 34936; MetaNetX MNXR95858.
- P1,P4-Bis(5'-adenosyl) tetraphosphate + H2O -> 2 ADP + 2 H+ in the cytosol. Ap4A hydrolase (EC 3.6.1.41), no gene assigned. Rhea 24252, 24253; KEGG R00125; MetaNetX MNXR95856.
- ATP + H2O + H+ -> ITP + Ammonium in the cytosol. ATP amine hydrolysis (spontaneous) (EC 3.5.4.17, 3.5.4.18), spontaneous (no gene). Rhea 13037, 13038; KEGG R00088; MetaNetX MNXR96130.
- AMP + ITP <-> ADP + IDP in the cytosol. Adentylate kinase (ITP), encoded by k141_57_352. Rhea 29867, 29868; MetaNetX MNXR95453.
- H2O + ITP -> H+ + IDP + Phosphate in the cytosol. Nucleoside-triphosphatase (ITP) (EC 3.6.1.5), encoded by k141_57_144. Rhea 28330, 28331; KEGG R00719; MetaNetX MNXR100892.
- H2O + ITP -> H+ + IMP + Diphosphate in the cytosol. Nucleoside triphosphate pyrophosphorylase (itp) (EC 3.6.1.-, 3.6.1.8, 3.6.1.9), encoded by k141_60_102 or k141_63_63. Rhea 29399, 29400; KEGG R00720; MetaNetX MNXR102056.
- H2O + IMP -> Inosine + Phosphate in the cytosol. 5'-nucleotidase (IMP) (EC 3.1.3.5, 3.1.3.99), encoded by k141_60_300. Rhea 27718, 27719; KEGG R01126; MetaNetX MNXR102030.
- Inosine + Phosphate <-> Hypoxanthine + Alpha-D-Ribose 1-phosphate in the cytosol. Purine-nucleoside phosphorylase (Inosine) (EC 2.4.2.1, 2.4.2.15), encoded by k141_49_120 or k141_63_23. Rhea 27646, 27647; KEGG R01863; MetaNetX MNXR103347.
- Hypoxanthine + 5-Phospho-alpha-D-ribose 1-diphosphate -> IMP + Diphosphate in the cytosol. Hypoxanthine phosphoribosyltransferase (Hypoxanthine) (EC 2.4.2.8), encoded by k141_12_52. Rhea 17973, 17974; KEGG R01132; MetaNetX MNXR100752.
- Deoxyinosine + Phosphate <-> 2-Deoxy-D-ribose 1-phosphate + Hypoxanthine in the cytosol. Purine-nucleoside phosphorylase (Deoxyinosine) (EC 2.4.2.1, 2.4.2.4), encoded by k141_49_120 or k141_63_23. Rhea 27750, 27751; KEGG R02748; MetaNetX MNXR103348.
- Deoxyuridine + Phosphate <-> 2-Deoxy-D-ribose 1-phosphate + Uracil in the cytosol. Deoxyuridine phosphorylase (EC 2.4.2.1, 2.4.2.2, 2.4.2.3, 2.4.2.4), encoded by k141_49_120 or k141_63_23. Rhea 22824, 22825; KEGG R02484; MetaNetX MNXR97818.
- Deoxyadenosine + Phosphate <-> 2-Deoxy-D-ribose 1-phosphate + Adenine in the cytosol. Purine-nucleoside phosphorylase (Deoxyadenosine) (EC 2.4.2.1), encoded by k141_49_120 or k141_63_23. Rhea 27742, 27743; KEGG R02557; MetaNetX MNXR103344.
- Deoxyguanosine + Phosphate <-> 2-Deoxy-D-ribose 1-phosphate + Guanine in the cytosol. Purine-nucleoside phosphorylase (Deoxyguanosine) (EC 2.4.2.1, 2.4.2.4), encoded by k141_49_120 or k141_63_23. Rhea 27738, 27739; KEGG R01969; MetaNetX MNXR103346.
- Phosphate + Thymidine <-> 2-Deoxy-D-ribose 1-phosphate + Thymine in the cytosol. Thymidine phosphorylase (EC 2.4.2.2, 2.4.2.4), encoded by k141_49_120. Rhea 16037, 16038; KEGG R01570; MetaNetX MNXR104887.
- Guanine + H2O + H+ -> Ammonium + Xanthine in the cytosol. Guanine deaminase (EC 3.5.4.3), encoded by k141_27_248. Rhea 14665, 14666; KEGG R01676; MetaNetX MNXR100464.
- Phosphate + Xanthosine <-> Alpha-D-Ribose 1-phosphate + Xanthine in the cytosol. Purine-nucleoside phosphorylase (Xanthosine) (EC 2.4.2.-, 2.4.2.1), encoded by k141_49_120 or k141_63_23. Rhea 27638, 27639; KEGG R02297; MetaNetX MNXR103349.
- Adenosine + Phosphate <-> Adenine + Alpha-D-Ribose 1-phosphate in the cytosol. Purine-nucleoside phosphorylase (Adenosine) (EC 2.4.2.1), encoded by k141_49_120 or k141_63_23. Rhea 27642, 27643; KEGG R01561; MetaNetX MNXR103343.
- Adenine + 5-Phospho-alpha-D-ribose 1-diphosphate -> AMP + Diphosphate in the cytosol. Adenine phosphoribosyltransferase (EC 2.4.2.7, 2.4.2.8), encoded by k141_12_52 or k141_35_37. Rhea 16609, 16610; KEGG R00190; MetaNetX MNXR95482.
- Guanosine + Phosphate <-> Guanine + Alpha-D-Ribose 1-phosphate in the cytosol. Purine-nucleoside phosphorylase (Guanosine) (EC 2.4.2.1, 2.4.2.15), encoded by k141_49_120 or k141_63_23. Rhea 13233, 13234; KEGG R02147; MetaNetX MNXR103345.
- Guanine + 5-Phospho-alpha-D-ribose 1-diphosphate -> GMP + Diphosphate in the cytosol. Guanine phosphoribosyltransferase (EC 2.4.2.22, 2.4.2.7, 2.4.2.8), encoded by k141_12_52 or k141_35_37. Rhea 25424, 25425; KEGG R01229; MetaNetX MNXR100409.
- ATP + GMP <-> ADP + GDP in the cytosol. Guanylate kinase (GMP:ATP) (EC 2.7.4.8), encoded by k141_52_7 or k141_63_161. Rhea 20780, 20781; KEGG R00332; MetaNetX MNXR100144.
- GMP + H2O -> Guanosine + Phosphate in the cytosol. 5'-nucleotidase (GMP) (EC 3.1.3.5), encoded by k141_57_345 or k141_60_300. Rhea 27714, 27715; KEGG R01227; MetaNetX MNXR100381.
- Phosphate + Uridine <-> Alpha-D-Ribose 1-phosphate + Uracil in the cytosol. Pyrimidine-nucleoside phosphorylase (uracil) (EC 2.4.2.2, 2.4.2.3), encoded by k141_63_23. Rhea 24388, 24389; KEGG R01876; MetaNetX MNXR103377.
- 5-Phospho-alpha-D-ribose 1-diphosphate + Uracil -> Diphosphate + UMP in the cytosol. Uracil phosphoribosyltransferase (EC 2.4.2.9), encoded by k141_57_30. Rhea 13017, 13018; KEGG R00966; MetaNetX MNXR105142.
- H2O + UMP -> Phosphate + Uridine in the cytosol. 5'-nucleotidase (UMP) (EC 3.1.3.5), encoded by k141_57_345 or k141_60_300. Rhea 29359, 29360; KEGG R00963; MetaNetX MNXR102032.
- ATP + Uridine -> ADP + H+ + UMP in the cytosol. Uridine kinase  ATPUridine (EC 2.7.1.213, 2.7.1.48), encoded by k141_57_344 or k141_61_32. Rhea 16825, 16826; KEGG R00964; MetaNetX MNXR105162.
- ATP + UMP <-> ADP + UDP in the cytosol. UMP kinase (EC 2.7.4.14, 2.7.4.22, 2.7.4.4), encoded by k141_49_131 or k141_57_158 or k141_57_352 or k141_57_43 or (k141_57_158 and k141_57_43). Rhea 24400, 24401; KEGG R00158; MetaNetX MNXR105118.
- GTP + Uridine -> GDP + H+ + UMP in the cytosol. Uridine kinase (GTP:Uridine) (EC 2.7.1.48), encoded by k141_57_344 or k141_61_32. Rhea 27650, 27651; KEGG R00968; MetaNetX MNXR105163.
- 5-Phospho-alpha-D-ribose 1-diphosphate + Xanthine -> Diphosphate + Xanthosine 5'-phosphate in the cytosol. Xanthine phosphoribosyltransferase (EC 2.4.2.22, 2.4.2.8), encoded by k141_12_52. Rhea 10800, 10801; KEGG R02142; MetaNetX MNXR105243.
- H2O + Xanthosine 5'-phosphate -> Phosphate + Xanthosine in the cytosol. 5'-nucleotidase (XMP) (EC 3.1.3.5), encoded by k141_57_345 or k141_60_300. Rhea 28530, 28531; KEGG R02719; MetaNetX MNXR102029.
- CMP + H2O -> Cytosine + Alpha-D-Ribose 5-phosphate in the cytosol. CMP nucleosidase (EC 3.2.2.10), no gene assigned. MetaNetX MNXR96804.
- Cytosine + H2O + H+ -> Ammonium + Uracil in the cytosol. Cytosine deaminase (EC 3.5.4.1), encoded by k141_44_35. Rhea 20605, 20606; KEGG R00974; MetaNetX MNXR96927.
- ATP + CMP <-> ADP + CDP in the cytosol. Cytidylate kinase (CMP) (EC 2.7.4.14, 2.7.4.25), encoded by k141_49_131 or k141_57_43. Rhea 11600, 11601; KEGG R00512; MetaNetX MNXR97047.
- ATP + CDP <-> ADP + CTP in the cytosol. Nucleoside-diphosphate kinase (ATP:CDP) (EC 2.7.4.6), encoded by k141_57_352. Rhea 25237, 25238; KEGG R00570; MetaNetX MNXR101936.
- CTP + H2O -> CDP + H+ + Phosphate in the cytosol. Nucleoside-triphosphatase (CTP) (EC 3.6.1.15, 3.6.1.5), encoded by k141_57_144. Rhea 29387, 29388; KEGG R00569; MetaNetX MNXR102045.
- CDP + H+ + Phosphoenolpyruvate -> CTP + Pyruvate in the cytosol. Pyruvate kinase(4) (EC 2.7.1.40), encoded by k141_12_57. KEGG R00572; MetaNetX MNXR103373.
- CTP + H2O -> CMP + H+ + Diphosphate in the cytosol. Nucleoside triphosphate pyrophosphorylase (ctp) (EC 3.6.1.65, 3.6.1.8, 3.6.1.9), encoded by k141_32_90 or k141_63_63. Rhea 27762, 27763; KEGG R00515; MetaNetX MNXR102053.
- CTP + Reduced thioredoxin -> DCTP + H2O + Oxidized thioredoxin in the cytosol. Ribonucleoside triphosphate reductase  CTP (EC 1.17.4.2), encoded by k141_27_197 or k141_63_36. KEGG R02022; MetaNetX MNXR104076.
- DCTP + H2O + H+ -> DUTP + Ammonium in the cytosol. DCTP deaminase (EC 3.5.4.13), encoded by k141_49_117. Rhea 22680, 22681; KEGG R02325; MetaNetX MNXR97201.
- DUTP + H2O -> DUMP + H+ + Diphosphate in the cytosol. DUTP diphosphatase (EC 3.6.1.-, 3.6.1.23, 3.6.1.9), encoded by k141_32_90 or k141_60_102 or k141_63_63. Rhea 10248, 10249; KEGG R02100; MetaNetX MNXR97822.
- DUMP + H2O -> Deoxyuridine + Phosphate in the cytosol. 5'-nucleotidase (dUMP) (EC 3.1.3.5, 3.1.3.89), encoded by k141_57_345 or k141_60_300. Rhea 29355, 29356; KEGG R02102; MetaNetX MNXR102028.
- ATP + Deoxyuridine -> ADP + DUMP + H+ in the cytosol. Deoxyuridine kinase (ATP:Deoxyuridine) (EC 2.7.1.145, 2.7.1.21), encoded by k141_57_98. Rhea 28206, 28207; KEGG R02099; MetaNetX MNXR97817.
- DUMP + 5,10-Methylenetetrahydrofolate -> 7,8-Dihydrofolate + DTMP in the cytosol. Thymidylate synthase (EC 2.1.1.45), encoded by k141_35_134. Rhea 12104, 12105; KEGG R02101; MetaNetX MNXR104889.
- ATP + DTMP <-> ADP + DTDP in the cytosol. DTMP kinase (EC 2.7.4.12, 2.7.4.13, 2.7.4.9), encoded by k141_52_7. Rhea 13517, 13518; KEGG R02094; MetaNetX MNXR97804.
- ATP + DTDP <-> ADP + DTTP in the cytosol. Nucleoside-diphosphate kinase (ATP:dTDP) (EC 2.7.4.6), encoded by k141_57_352. Rhea 27682, 27683; KEGG R02093; MetaNetX MNXR101937.
- DTTP + H2O -> DTMP + H+ + Diphosphate in the cytosol. Nucleoside triphosphate pyrophosphorylase (dttp) (EC 3.6.1.19, 3.6.1.9), encoded by k141_32_90 or k141_60_254 or k141_63_63. Rhea 28534, 28535; KEGG R11323; MetaNetX MNXR97809.
- DTMP + H2O -> Phosphate + Thymidine in the cytosol. 5'-nucleotidase (dTMP) (EC 3.1.3.35, 3.1.3.5, 3.1.3.89), encoded by k141_57_345 or k141_60_300. Rhea 11080, 11081; KEGG R01569; MetaNetX MNXR102035.
- ATP + Thymidine -> ADP + DTMP + H+ in the cytosol. Thymidine kinase (ATP:thymidine) (EC 2.7.1.145, 2.7.1.21), encoded by k141_52_7 or k141_57_98. Rhea 19129, 19130; KEGG R01567; MetaNetX MNXR104885.
- ATP + DUMP <-> ADP + DUDP in the cytosol. Uridylate kinase (dUMP) (EC 2.7.4.13, 2.7.4.4, 2.7.4.9), encoded by k141_52_7 or k141_57_158 or k141_57_352 or k141_57_43. Rhea 30655, 30656; KEGG R02098; MetaNetX MNXR105160.
- ATP + DUDP <-> ADP + DUTP in the cytosol. Nucleoside-diphosphate kinase (ATP:dUDP) (EC 2.7.4.6), encoded by k141_57_352. Rhea 28582, 28583; KEGG R02331; MetaNetX MNXR101938.
- ATP + DCDP <-> ADP + DCTP in the cytosol. Nucleoside-diphosphate kinase (ATP:dCDP) (EC 2.7.4.6), encoded by k141_57_352. Rhea 27678, 27679; KEGG R02326; MetaNetX MNXR101939.
- DCTP + H2O -> DCMP + H+ + Diphosphate in the cytosol. Nucleoside triphosphate pyrophosphorylase (dctp) (EC 3.6.1.12, 3.6.1.65, 3.6.1.9), encoded by k141_32_90 or k141_63_63. Rhea 22636, 22637; KEGG R01668; MetaNetX MNXR97203.
- ATP + DCMP <-> ADP + DCDP in the cytosol. Cytidylate kinase (dCMP) (EC 2.7.4.13, 2.7.4.14, 2.7.4.25), encoded by k141_57_43. Rhea 25094, 25095; KEGG R01665; MetaNetX MNXR97053.
- DCMP + H2O -> Deoxycytidine + Phosphate in the cytosol. 5'-nucleotidase (dCMP) (EC 3.1.3.5, 3.1.3.89), encoded by k141_57_345 or k141_60_300. Rhea 29363, 29364; KEGG R01664; MetaNetX MNXR102033.
- Deoxycytidine + H2O + H+ -> Deoxyuridine + Ammonium in the cytosol. Deoxycytidine deaminase (EC 3.5.4.5), encoded by k141_49_117. Rhea 13433, 13434; KEGG R02485; MetaNetX MNXR97207.
- CTP + Flavodoxin (reduced) - obsolete -> DCTP + Flavodoxin (oxidized) - obsolete + H2O in the cytosol. Ribonucleoside-triphosphate reductase (CTP) (flavodoxin), no gene assigned. MetaNetX MNXR104077.
- CDP + Reduced thioredoxin -> DCDP + H2O + Oxidized thioredoxin in the cytosol. Ribonucleoside-diphosphate reductase (CDP) (EC 1.17.4.1), encoded by k141_27_197 or k141_57_302 or k141_60_126 or k141_63_36 or (k141_57_302 and k141_63_36). KEGG R02024; MetaNetX MNXR104064.
- 2 GTP -> Cyclic diguanosine monophosphate + 2 Diphosphate in the cytosol. Diguanylate cyclase, encoded by k141_49_183 or k141_57_67 or k141_60_143. MetaNetX MNXR97353.
- GTP + 2 H2O -> GMP + 2 H+ + 2 Phosphate in the cytosol. GTP diphosphohydrolase (EC 3.6.1.5), encoded by k141_63_195. MetaNetX MNXR100458.
- GTP + H2O + H+ -> Ammonium + XTP in the cytosol. GTP amine hydrolysis (spontaneous), spontaneous (no gene). MetaNetX MNXR100459.
- H2O + XTP -> H+ + Diphosphate + Xanthosine 5'-phosphate in the cytosol. Nucleoside triphosphate pyrophosphorylase (xtp) (EC 3.6.1.-, 3.6.1.66), encoded by k141_60_102 or k141_63_63. Rhea 28610, 28611; KEGG R02720; MetaNetX MNXR102051.
- 5-Phosphoguanylyl(3->5)guanosine + H2O -> 2 GMP + H+ in the cytosol. Linear diguanylate phosphodiesterase, no gene assigned. MetaNetX MNXR101036.
- ATP + GDP <-> ADP + GTP in the cytosol. Nucleoside-diphosphate kinase (ATP:GDP) (EC 2.7.4.6), encoded by k141_57_352. Rhea 27686, 27687; KEGG R00330; MetaNetX MNXR96119.
- ATP + UDP <-> ADP + UTP in the cytosol. Nucleoside-diphosphate kinase (ATP:UDP) (EC 2.7.4.6), encoded by k141_57_352. Rhea 25098, 25099; KEGG R00156; MetaNetX MNXR101935.
- H2O + UTP -> H+ + Diphosphate + UMP in the cytosol. Nucleoside triphosphate pyrophosphorylase (utp) (EC 3.6.1.8, 3.6.1.9), encoded by k141_60_102 or k141_60_254 or k141_63_63. Rhea 29395, 29396; KEGG R00662; MetaNetX MNXR102055.
- Reduced thioredoxin + UTP -> DUTP + H2O + Oxidized thioredoxin in the cytosol. Ribonucleoside triphosphate reductase  UTP (EC 1.17.4.2), encoded by k141_27_197 or k141_63_36. KEGG R02023; MetaNetX MNXR104079.
- ATP + H+ + Nicotinate D-ribonucleotide <-> Deamino-NAD+ + Diphosphate in the cytosol. Nicotinate-nucleotide adenylyltransferase (EC 2.7.7.1, 2.7.7.18), encoded by k141_63_162. Rhea 22860, 22861; KEGG R03005; MetaNetX MNXR101978.
- H2O + UMP -> Phosphate + Uridine in the periplasm. 5'-nucleotidase (UMP) (EC 3.1.3.5), encoded by k141_1_4. Rhea 29359, 29360; KEGG R00963; MetaNetX MNXR102032.
- CMP + H2O -> Cytidine + Phosphate in the cytosol. 5'-nucleotidase (CMP) (EC 3.1.3.5, 3.1.3.91), encoded by k141_57_345 or k141_60_300. Rhea 29367, 29368; KEGG R00511; MetaNetX MNXR102034.
- ATP + Cytidine -> ADP + CMP + H+ in the cytosol. ATP:cytidine 5'-phosphotransferase (EC 2.7.1.213, 2.7.1.48), encoded by k141_57_344 or k141_61_32. Rhea 24674, 24675; KEGG R00513; MetaNetX MNXR97041.
- Cytidine + GTP -> CMP + GDP + H+ in the cytosol. Cytidine kinase (GTP) (EC 2.7.1.213, 2.7.1.48), encoded by k141_57_344 or k141_61_32. Rhea 28162, 28163; KEGG R00517; MetaNetX MNXR97042.
- AMP + H2O -> Adenosine + Phosphate in the cytosol. 5'-nucleotidase (AMP) (EC 3.1.3.5), encoded by k141_57_345 or k141_60_300. Rhea 29375, 29376; KEGG R00183; MetaNetX MNXR102037.
- Adenosine + H2O + H+ -> Inosine + Ammonium in the cytosol. Adenosine deaminase (EC 3.5.4.4), encoded by k141_44_35. Rhea 24408, 24409; KEGG R01560; MetaNetX MNXR95432.
- Adenosine + ATP -> ADP + AMP + H+ in the cytosol. Adenosine kinase (EC 2.7.1.20, 2.7.1.74), encoded by k141_35_119 or k141_57_352. Rhea 20824, 20825; KEGG R00185; MetaNetX MNXR95456.
- GTP + H2O -> GDP + H+ + Phosphate in the cytosol. Nucleoside-triphosphatase (GTP) (EC 3.6.1.15, 3.6.1.5, 3.6.5.1, 3.6.5.2, 3.6.5.3, 3.6.5.4, 3.6.5.5, 3.6.5.6), encoded by k141_27_108 or k141_2_6 or k141_57_144 or k141_57_29 or k141_60_364 or (k141_35_168 and k141_60_102 and k141_60_364). Rhea 19669, 19670; KEGG R00335; MetaNetX MNXR102043.
- GTP + H2O -> GMP + H+ + Diphosphate in the cytosol. Nucleoside triphosphate pyrophosphorylase (gtp) (EC 3.6.1.-, 3.6.1.8, 3.6.1.9), encoded by k141_60_102 or k141_63_63. Rhea 29391, 29392; KEGG R00426; MetaNetX MNXR102052.
- ATP + H2O -> AMP + H+ + Diphosphate in the cytosol. Nucleoside triphosphate pyrophosphorylase (atp) (EC 3.6.1.8, 3.6.1.9), encoded by k141_63_63. Rhea 14245, 14246; KEGG R00087; MetaNetX MNXR102054.
- H+ + Phosphoenolpyruvate + UDP -> Pyruvate + UTP in the cytosol. Pyruvate kinase(2) (EC 2.7.1.40), encoded by k141_12_57. KEGG R00659; MetaNetX MNXR103372.
- GDP + H+ + Phosphoenolpyruvate -> GTP + Pyruvate in the cytosol. Pyruvate kinase(3) (EC 2.7.1.40), encoded by k141_12_57. Rhea 30295, 30296; KEGG R00430; MetaNetX MNXR100460.
- ADP + Reduced thioredoxin -> DADP + H2O + Oxidized thioredoxin in the cytosol. Ribonucleoside-diphosphate reductase (ADP) (EC 1.17.4.1), encoded by k141_27_197 or k141_57_302 or k141_60_126 or k141_63_36 or (k141_57_302 and k141_63_36). KEGG R02017; MetaNetX MNXR104060.
- ATP + DAMP <-> ADP + DADP in the cytosol. Deoxyadenylate kinase (EC 2.7.4.11, 2.7.4.13, 2.7.4.3), encoded by k141_57_352. Rhea 23100, 23101; KEGG R01547; MetaNetX MNXR96117.
- ATP + DADP <-> ADP + DATP in the cytosol. Nucleoside-diphosphate kinase (ATP:dADP) (EC 2.7.4.6), encoded by k141_57_352. Rhea 27674, 27675; KEGG R01137; MetaNetX MNXR101940.
- DATP + H2O + H+ -> DITP(4-) + Ammonium in the cytosol. DATP amine hydrolysis (spontaneous), spontaneous (no gene). MetaNetX MNXR97174.
- DITP(4-) + H2O -> DIMP C10H12N4O7P + H+ + Diphosphate in the cytosol. Nucleoside triphosphate pyrophosphorylase (ditp) (EC 3.6.1.-, 3.6.1.66), encoded by k141_60_102 or k141_63_63. Rhea 28342, 28343; KEGG R03531; MetaNetX MNXR102050.
- DIMP C10H12N4O7P + H2O -> Deoxyinosine + Phosphate in the cytosol. 5'-nucleotidase (dIMP), encoded by k141_60_300. Rhea 29383, 29384; MetaNetX MNXR102031.
- DATP + H2O -> DAMP + H+ + Diphosphate in the cytosol. Nucleoside triphosphate pyrophosphorylase (datp) (EC 3.6.1.19, 3.6.1.9), encoded by k141_63_63. Rhea 28334, 28335; MetaNetX MNXR97173.
- DAMP + H2O -> Deoxyadenosine + Phosphate in the cytosol. 5'-nucleotidase (dAMP) (EC 3.1.3.5, 3.1.3.89), encoded by k141_57_345 or k141_60_300. Rhea 29371, 29372; KEGG R02088; MetaNetX MNXR102036.
- Deoxyadenosine + H2O + H+ -> Deoxyinosine + Ammonium in the cytosol. Deoxyadenosine deaminase (EC 3.5.4.4), encoded by k141_44_35. Rhea 28190, 28191; KEGG R02556; MetaNetX MNXR97076.
- GDP + Reduced thioredoxin -> DGDP + H2O + Oxidized thioredoxin in the cytosol. Ribonucleoside-diphosphate reductase (GDP) (EC 1.17.4.1), encoded by k141_27_197 or k141_57_302 or k141_60_126 or k141_63_36 or (k141_57_302 and k141_63_36). KEGG R02019; MetaNetX MNXR104062.
- ATP + DGMP <-> ADP + DGDP in the cytosol. Deoxyguanylate kinase (dGMP:ATP) (EC 2.7.4.12, 2.7.4.13, 2.7.4.8), encoded by k141_52_7 or k141_63_161. Rhea 12697, 12698; KEGG R02090; MetaNetX MNXR97320.
- ATP + DGDP <-> ADP + DGTP in the cytosol. Nucleoside-diphosphate kinase (ATP:dGDP) (EC 2.7.4.6), encoded by k141_57_352. Rhea 27690, 27691; KEGG R01857; MetaNetX MNXR96118.
- DGTP + H2O -> DGMP + H+ + Diphosphate in the cytosol. Nucleoside triphosphate pyrophosphorylase (dgtp) (EC 3.6.1.-, 3.6.1.19, 3.6.1.9), encoded by k141_60_102 or k141_63_63. Rhea 28362, 28363; KEGG R01855; MetaNetX MNXR102049.
- DGMP + H2O -> Deoxyguanosine + Phosphate in the cytosol. 5'-nucleotidase (dGMP) (EC 3.1.3.5, 3.1.3.89), encoded by k141_57_345 or k141_60_300. Rhea 29379, 29380; KEGG R01968; MetaNetX MNXR102038.
- Reduced thioredoxin + UDP -> DUDP + H2O + Oxidized thioredoxin in the cytosol. Ribonucleoside-diphosphate reductase (UDP) (EC 1.17.4.1), encoded by k141_27_197 or k141_57_302 or k141_60_126 or k141_63_36 or (k141_57_302 and k141_63_36). KEGG R02018; MetaNetX MNXR104066.
- ATP + Reduced thioredoxin -> DATP + H2O + Oxidized thioredoxin in the cytosol. Ribonucleoside triphosphate reductase  ATP (EC 1.17.4.2), encoded by k141_27_197 or k141_63_36. KEGG R02014; MetaNetX MNXR104070.
- GTP + Reduced thioredoxin -> DGTP + H2O + Oxidized thioredoxin in the cytosol. Ribonucleoside triphosphate reductase  GTP (EC 1.17.4.2), encoded by k141_27_197 or k141_63_36. KEGG R02020; MetaNetX MNXR104073.